De Novo Triacylglycerol Biosynthesis TG(18:2(9Z,12Z)/18:2(9Z,12Z)/22:4(7Z,10Z,13Z,16Z)) (SMP0090666, PW091686)

Organism: Rattus norvegicus
Category: Metabolite Pathway / Metabolic
Propagated by homology from SMP0016107

Description:
A triglyceride (TG, triacylglycerol, TAG, or triacylglyceride) is an ester derived from glycerol and three fatty acids. Triglycerides are the main constituents of body fat in humans and other animals, as well as vegetable fat. They are also present in the blood to enable the bidirectional transference of adipose fat and blood glucose from the liver, and are a major component of human skin oils (Wikipedia). De novo biosynthesis of triglycerides is also known as the phosphatidic acid pathway, and it is mainly associated with the liver and adipose tissue. All membrane-localized enzymes are coloured dark green in the image. First, dihydroxyacetone phosphate (or glycerone phosphate) from glycolysis is used by the cytosolic enzyme glycerol-3-phosphate dehydrogenase [NAD(+)] to synthesize sn-glycerol 3-phosphate. Second, the mitochondrial outer membrane enzyme glycerol-3-phosphate acyltransferase esterifies an acyl-group to the sn-1 position of sn-glycerol 3-phosphate to form 1-acyl-sn-glycerol 3-phosphate (lysophosphatidic acid or LPA). The next three steps are localized to the endoplasmic reticulum membrane. The enzyme 1-acyl-sn-glycerol-3-phosphate acyltransferase converts LPA into phosphatidic acid (1,2-diacyl-sn-glycerol 3-phosphate) by esterifying an acyl-group to the sn-2 position of the glycerol backbone. Next, magnesium-dependent phosphatidate phosphatase catalyzes the conversion of phosphatidic acid into diacylglycerol. Last, the enzyme diacylglycerol O-acyltransferase synthesizes triacylglycerol from diacylglycerol and a fatty acyl-CoA.

Reactions and transport:
1. NADH + Dihydroxyacetone phosphate + Hydrogen Ion => NAD + Glycerol 3-phosphate; enzyme: Glycerol-3-phosphate dehydrogenase [NAD(+)], cytoplasmic (Gpd1l)
2. Linoleoyl-CoA + Glycerol 3-phosphate => Coenzyme A + LPA(18:2(9Z,12Z)/0:0); enzyme: Glycerol-3-phosphate acyltransferase 2, mitochondrial (Gpat2)
3. Transport: LPA(18:2(9Z,12Z)/0:0) [Mitochondrial Outer Membrane] => LPA(18:2(9Z,12Z)/0:0) [Endoplasmic Reticulum Membrane]
4. Linoleoyl-CoA + LPA(18:2(9Z,12Z)/0:0) => Coenzyme A + PA(18:2(9Z,12Z)/18:2(9Z,12Z)); enzyme: 1-acylglycerol-3-phosphate O-acyltransferase 1
5. Water + PA(18:2(9Z,12Z)/18:2(9Z,12Z)) => DG(18:2(9Z,12Z)/18:2(9Z,12Z)/0:0) + Phosphate; enzyme: Lipin 2
6. DG(18:2(9Z,12Z)/18:2(9Z,12Z)/0:0) + Adrenoyl-CoA => Coenzyme A + TG(18:2(9Z,12Z)/18:2(9Z,12Z)/22:4(7Z,10Z,13Z,16Z))[iso3]; enzyme: Diacylglycerol O-acyltransferase (Dgat1)

Linked pathways:
Glycolysis via Dihydroxyacetone phosphate

Proteins:
Glycerol-3-phosphate dehydrogenase [NAD(+)] (Gpd1l, D3ZAP9); Glycerol-3-phosphate acyltransferase 2, mitochondrial (Gpat2, D3ZI76); 1-acylglycerol-3-phosphate O-acyltransferase 1; Lipin 2; Diacylglycerol O-acyltransferase 1 (Dgat1, Q9ERM3)

Metabolites:
Adrenoyl-CoA; Coenzyme A; DG(18:2(9Z,12Z)/18:2(9Z,12Z)/0:0); Dihydroxyacetone phosphate; Glycerol 3-phosphate; Hydrogen Ion; LPA(18:2(9Z,12Z)/0:0); Linoleoyl-CoA; NAD; NADH; PA(18:2(9Z,12Z)/18:2(9Z,12Z)); Phosphate; TG(18:2(9Z,12Z)/18:2(9Z,12Z)/22:4(7Z,10Z,13Z,16Z))[iso3]; Water

References:
PMID 15057822, PMID 22673903